Sulfur cycle - Candidatus Nanohalococcus occultus
KEGG pathway nocc01320
Organism: Candidatus Nanohalococcus occultus (Prokaryotes > Archaea > Nanohalarchaeota > Nanohalococcus)
Genes are placed on KEGG's reference pathway by orthology. The organism may not use every step.
Only part of this genome's gene assignments is listed here.
Class: Pathway map

Sulfur is one of the six most common chemical elements CHNOPS that constitute living organisms. This map shows a biogeochemical cycle of sulfur compounds and how different microorganisms are responsible for chemical transformations under different environments including atmospheric, hydrospheric and lithospheric environments. Details of chemical reactions and responsible enzymes are shown in map00920 for Sulfur metabolism. Here chemical transformations are represented by KEGG modules, including sulfur reduction from elemental sulfur to hydrogen sulfide by sulfur-reducing bacteria and archaea, sulfide oxidation from hydrogen sulfide to elemental sulfur by sulfur-oxidizing phototrophs, sulfur oxidataion from thiosulfate to sulfate by sulfur-oxidizing chemotrophs, dissimilatory sulfate reduction by sulfate-reducing bacteria and archaea, and assimilatory sulfate reduction by both prokaryotes and eukaryotes excluding animals.

## Reactions
3'-Phosphoadenylyl sulfate => Sulfite. Thioredoxin + 3'-Phosphoadenylyl sulfate <=> Thioredoxin disulfide + Sulfite + Adenosine 3',5'-bisphosphate (R02021, EC 1.8.4.8). Catalysed by phosphoadenosine phosphosulfate reductase: cysH (SVXNc_1075).
